Path2Models BMID000000141076: Xylene degradation
Organism: Thermodesulfatator indicus (strain DSM 15286 / JCM 11887 / CIR29812)
1 reaction.
The model assigns no subsystems; reactions are grouped by the KEGG pathway of their KEGG reaction, so a group may be only a fragment of its pathway. Arrows are two-way because the pipeline did not curate directions.

1. acetaldehyde:NAD+ oxidoreductase (CoA-acetylating) (MNXR353_i), EC 1.2.1.10
   H(+) + NADH(2-) + acetyl-CoA(4-) <-> CoA + acetaldehyde + NAD(+)  (intracellular)